Automatically generated model for Zebrafish-Liver-wt - Zebrafish-Liver-wt (SimonLammmm/ad-pd-retinoid): Cholesterol metabolism
Organism: an organism or community that the file does not name
6 reactions.
The model file names no subsystems; reactions are grouped by the subsystem or pathway that their identifiers have in BiGG, VMH, KEGG or MetaCyc, so a group may be only a fragment of its pathway.

- Hydroxymethylglutaryl CoA C27H39N7O20P3S => Acetyl-CoA + Acetoacetate in the mitochondrial matrix. (S)-3-hydroxy-3-methylglutaryl-CoA acetoacetate-lyase (acetyl-CoA-forming) [mitochondria] (EC 4.1.3.4), no gene assigned. KEGG R01360.
- NADPH [cytoplasm] + H+ [cytoplasm] + 2 Farnesyl diphosphate [membrane] => NADP+ [cytoplasm] + 2 Diphosphate [cytoplasm] + Squalene C30H50 [membrane]. squalene synthase [endoplasmic reticulum membrane] (EC 2.5.1.21), no gene assigned. KEGG R06223.
- NADPH [cytoplasm] + O2 [cytoplasm] + H+ [cytoplasm] + Squalene C30H50 [membrane] => H2O [cytoplasm] + NADP+ [cytoplasm] + (S)-2,3-Epoxysqualene [membrane]. Squalene,hydrogen-donor:oxygen oxidoreductase (2,3-epoxidizing) [endoplasmic reticulum membrane] (EC 1.14.99.7), no gene assigned. KEGG R02874.
- NADP+ [endoplasmic reticulum lumen] + O2 [endoplasmic reticulum lumen] + 4-Methylzymosterol intermediate 2 C28H44O [membrane] => NADPH [endoplasmic reticulum lumen] + CO2 [endoplasmic reticulum lumen] + H+ [endoplasmic reticulum lumen] + zymosterol intermediate 2 [endoplasmic reticulum lumen]. C-4 methyl sterol oxidase [endoplasmic reticulum membrane], no gene assigned.
- NADPH [endoplasmic reticulum lumen] + H+ [endoplasmic reticulum lumen] + zymosterol intermediate 2 [endoplasmic reticulum lumen] => NADP+ [endoplasmic reticulum lumen] + Zymosterol C27H44O [membrane]. C-3 sterol keto reductase (zymosterol) [endoplasmic reticulum membrane], no gene assigned.
- Zymosterol C27H44O => Chlstol r in the membrane. delta8,24-Cholestadien-3beta-ol delta7-delta8-isomerase [endoplasmic reticulum membrane] (EC 5.3.3.5), no gene assigned. KEGG R04804.